# Xylene degradation - Gordonia sp. SMJS1
KEGG pathway gos00622
Organism: Gordonia sp. SMJS1 (Prokaryotes > Bacteria > Actinomycetota > Gordonia)
The steps and any description are KEGG's general ones. This genome's genes are matched to them by orthology.
Only part of this genome's gene assignments is listed here.
Class: Metabolism > Xenobiotics biodegradation and metabolism

Reactions
4-Hydroxy-2-oxopentanoate => Pyruvate + Acetaldehyde. Acetaldehyde + Pyruvate <=> 4-Hydroxy-2-oxopentanoate (R00750, EC 4.1.3.39). Catalysed by 4-hydroxy 2-oxovalerate aldolase: dmpG (QAD21_04070), dmpG (QAD21_20920).
Toluate => cis-1,2-Dihydroxy-4-methylcyclohexa-3,5-diene-1-carboxylate. Toluate + Oxygen + NADH + H+ <=> cis-1,2-Dihydroxy-4-methylcyclohexa-3,5-diene-1-carboxylate + NAD+ (R05290, EC 1.14.12.-). Catalysed by benzoate/toluate 1,2-dioxygenase subunit alpha: benA (QAD21_20330); benzoate/toluate 1,2-dioxygenase subunit beta: benB (QAD21_20335); benzoate/toluate 1,2-dioxygenase reductase component: benC (QAD21_20340).
o-Toluate => 1,2-Dihydroxy-6-methylcyclohexa-3,5-dienecarboxylate. o-Toluate + Oxygen + NADH + H+ <=> 1,2-Dihydroxy-6-methylcyclohexa-3,5-dienecarboxylate + NAD+ (R05428, EC 1.14.12.-). Catalysed by benzoate/toluate 1,2-dioxygenase subunit alpha: benA; benzoate/toluate 1,2-dioxygenase subunit beta: benB; benzoate/toluate 1,2-dioxygenase reductase component: benC.
m-Methylbenzoate => 1,6-Dihydroxy-5-methylcyclohexa-2,4-dienecarboxylate. m-Methylbenzoate + NADH + Oxygen + H+ <=> 1,6-Dihydroxy-5-methylcyclohexa-2,4-dienecarboxylate + NAD+ (R05665, EC 1.14.12.-). Catalysed by benzoate/toluate 1,2-dioxygenase subunit alpha: benA; benzoate/toluate 1,2-dioxygenase subunit beta: benB; benzoate/toluate 1,2-dioxygenase reductase component: benC.
Toluate => cis-1,2-Dihydroxy-4-methylcyclohexa-3,5-diene-1-carboxylate. Toluate + Oxygen + NADPH + H+ <=> cis-1,2-Dihydroxy-4-methylcyclohexa-3,5-diene-1-carboxylate + NADP+ (R05291, EC 1.14.12.-). Catalysed by benzoate/toluate 1,2-dioxygenase subunit alpha: benA; benzoate/toluate 1,2-dioxygenase subunit beta: benB; benzoate/toluate 1,2-dioxygenase reductase component: benC.
